Cardiolipin Biosynthesis CL(22:6(4Z,7Z,10Z,13Z,16Z,19Z)/18:4(6Z,9Z,12Z,15Z)/14:0/22:5(7Z,10Z,13Z,16Z,19Z)) (SMP0327554)

Organism: Mus musculus
Category: Metabolite Pathway / Metabolic

Summary:
Cardiolipin (CL) is an important component of the inner mitochondrial membrane where it constitutes about 20% of the total lipid composition. It is essential for the optimal function of numerous enzymes that are involved in mitochondrial energy metabolism (Wikipedia). Cardiolipin biosynthesis occurs mainly in the mitochondria, but there also exists an alternative synthesis route for CDP-diacylglycerol that takes place in the endoplasmic reticulum. This second route may supplement this pathway. All membrane-localized enzymes are coloured dark green in the image. First, dihydroxyacetone phosphate (or glycerone phosphate) from glycolysis is used by the cytosolic enzyme glycerol-3-phosphate dehydrogenase [NAD(+)] to synthesize sn-glycerol 3-phosphate. Second, the mitochondrial outer membrane enzyme glycerol-3-phosphate acyltransferase esterifies an acyl-group to the sn-1 position of sn-glycerol 3-phosphate to form 1-acyl-sn-glycerol 3-phosphate (lysophosphatidic acid or LPA). Third, the enzyme 1-acyl-sn-glycerol-3-phosphate acyltransferase converts LPA into phosphatidic acid (PA or 1,2-diacyl-sn-glycerol 3-phosphate) by esterifying an acyl-group to the sn-2 position of the glycerol backbone. PA is then transferred to the inner mitochondrial membrane to continue cardiolipin synthesis. Fourth, magnesium-dependent phosphatidate cytidylyltransferase catalyzes the conversion of PA into CDP-diacylglycerol. Fifth, CDP-diacylglycerol--glycerol-3-phosphate 3-phosphatidyltransferase synthesizes phosphatidylglycerophosphate (PGP). Sixth, phosphatidylglycerophosphatase and protein-tyrosine phosphatase dephosphorylates PGP to form phosphatidylglycerol (PG). Last, cardiolipin synthase catalyzes the synthesis of cardiolipin by transferring a phosphatidyl group from a second CDP-diacylglycerol to PG. It requires a divalent metal cation cofactor.

References:
PMID 3027100, PMID 3755721, PMID 3015943, PMID 1721057, PMID 16682971, PMID 16141072